AGORA2 Escherichia coli KTE202: Transport, periplasmatic (part 2 of 5)
Organism: Escherichia coli KTE202
1150 reactions.

215. Glucuronate transport in via proton symport N-(4-Hydroxyphenyl)Propanamide Glucuronide (AM5 Glucuronide), periplasmatic
   N-(4-Hydroxyphenyl)Propanamide Glucuronide (AM5 Glucuronide) [periplasm] + H+ [periplasm] => N-(4-Hydroxyphenyl)Propanamide Glucuronide (AM5 Glucuronide) [cytosol] + H+ [cytosol]

216. beta-glucuronidase reaction product export N-(4-Hydroxyphenyl)Propanamide (AM5), periplasmatic
   N-(4-Hydroxyphenyl)Propanamide (AM5) [cytosol] => N-(4-Hydroxyphenyl)Propanamide (AM5) [periplasm]

217. N-(4-Hydroxyphenyl)Propanamide (AM5) diffusion extracellular to periplasm
   N-(4-Hydroxyphenyl)Propanamide (AM5) [extracellular space] <=> N-(4-Hydroxyphenyl)Propanamide (AM5) [periplasm]

218. Desmethylnoralfentanil Glucuronide (AM6 Glucuronide) diffusion extracellular to periplasm
   Desmethylnoralfentanil Glucuronide (AM6 Glucuronide) [extracellular space] <=> Desmethylnoralfentanil Glucuronide (AM6 Glucuronide) [periplasm]

219. Glucuronate transport in via proton symport Desmethylnoralfentanil Glucuronide (AM6 Glucuronide), periplasmatic
   Desmethylnoralfentanil Glucuronide (AM6 Glucuronide) [periplasm] + H+ [periplasm] => Desmethylnoralfentanil Glucuronide (AM6 Glucuronide) [cytosol] + H+ [cytosol]

220. beta-glucuronidase reaction product export Desmethylnoralfentanil (AM6), periplasmatic
   Desmethylnoralfentanil (AM6) [cytosol] => Desmethylnoralfentanil (AM6) [periplasm]

221. Desmethylnoralfentanil (AM6) diffusion extracellular to periplasm
   Desmethylnoralfentanil (AM6) [extracellular space] <=> Desmethylnoralfentanil (AM6) [periplasm]

222. Carboxylamiodarone Glucuronide (M19) diffusion extracellular to periplasm
   Carboxylamiodarone Glucuronide (M19) [extracellular space] <=> Carboxylamiodarone Glucuronide (M19) [periplasm]

223. Glucuronate transport in via proton symport Carboxylamiodarone Glucuronide (M19), periplasmatic
   Carboxylamiodarone Glucuronide (M19) [periplasm] + H+ [periplasm] => Carboxylamiodarone Glucuronide (M19) [cytosol] + H+ [cytosol]

224. beta-glucuronidase reaction product export Carboxylamiodarone (M12), periplasmatic
   Carboxylamiodarone (M12) [cytosol] => Carboxylamiodarone (M12) [periplasm]

225. Carboxylamiodarone (M12) diffusion extracellular to periplasm
   Carboxylamiodarone (M12) [extracellular space] <=> Carboxylamiodarone (M12) [periplasm]

226. Amiodarone Glucuronide (M16) diffusion extracellular to periplasm
   Amiodarone Glucuronide (M16) [extracellular space] <=> Amiodarone Glucuronide (M16) [periplasm]

227. Glucuronate transport in via proton symport Amiodarone Glucuronide (M16), periplasmatic
   Amiodarone Glucuronide (M16) [periplasm] + H+ [periplasm] => Amiodarone Glucuronide (M16) [cytosol] + H+ [cytosol]

228. beta-glucuronidase reaction product export Amiodarone, periplasmatic
   Amiodarone [cytosol] => Amiodarone [periplasm]

229. Amiodarone diffusion extracellular to periplasm
   Amiodarone [extracellular space] <=> Amiodarone [periplasm]

230. Amantadine M6 Glucuronide diffusion extracellular to periplasm
   Amantadine M6 Glucuronide [extracellular space] <=> Amantadine M6 Glucuronide [periplasm]

231. Glucuronate transport in via proton symport Amantadine M6 Glucuronide, periplasmatic
   Amantadine M6 Glucuronide [periplasm] + H+ [periplasm] => Amantadine M6 Glucuronide [cytosol] + H+ [cytosol]

232. beta-glucuronidase reaction product export Oxidation Product Of M3 M6, periplasmatic
   Oxidation Product Of M3 M6 [cytosol] => Oxidation Product Of M3 M6 [periplasm]

233. Oxidation Product Of M3 M6 diffusion extracellular to periplasm
   Oxidation Product Of M3 M6 [extracellular space] <=> Oxidation Product Of M3 M6 [periplasm]

234. 4-Aminobenzoylglycine Glucuronide diffusion extracellular to periplasm
   4-Aminobenzoylglycine Glucuronide [extracellular space] <=> 4-Aminobenzoylglycine Glucuronide [periplasm]

235. Glucuronate transport in via proton symport 4-Aminobenzoylglycine Glucuronide, periplasmatic
   4-Aminobenzoylglycine Glucuronide [periplasm] + H+ [periplasm] => 4-Aminobenzoylglycine Glucuronide [cytosol] + H+ [cytosol]

236. beta-glucuronidase reaction product export 4-Aminobenzoylglycine, periplasmatic
   4-Aminobenzoylglycine [cytosol] => 4-Aminobenzoylglycine [periplasm]

237. 4-Aminobenzoylglycine diffusion extracellular to periplasm
   4-Aminobenzoylglycine [extracellular space] <=> 4-Aminobenzoylglycine [periplasm]

238. 7-Amino Nitrozepam diffusion extracellular to periplasm
   7-Amino Nitrozepam [extracellular space] <=> 7-Amino Nitrozepam [periplasm]

239. L-arabinose diffusion extracellular to periplasm
   L-arabinose [extracellular space] <=> L-arabinose [periplasm]

240. L-arabinose transport via ABC system, periplasmatic, EC 3.6.3.17
   L-arabinose [periplasm] + ATP [cytosol] + H2O [cytosol] => ADP [cytosol] + L-arabinose [cytosol] + H+ [cytosol] + phosphate [cytosol]

241. Arbutin diffusion extracellular to periplasm
   Arbutin [extracellular space] <=> Arbutin [periplasm]

242. arbutin transport via PEP:Pyr PTS, periplasmatic
   Arbutin [periplasm] + Phosphoenolpyruvate [cytosol] => Arbutin 6-phosphate [cytosol] + Pyruvate [cytosol]

243. L-arginine diffusion extracellular to periplasm
   L-arginine [extracellular space] <=> L-arginine [periplasm]

244. Y+Lat2 Utilized Transport, periplasmatic
   L-arginine [periplasm] + Ornithine [cytosol] <=> L-arginine [cytosol] + Ornithine [periplasm]

245. ornithine transport via ABC system, periplasmatic, EC 3.6.3.21
   ATP [cytosol] + H2O [cytosol] + Ornithine [periplasm] => ADP [cytosol] + H+ [cytosol] + Ornithine [cytosol] + phosphate [cytosol]

246. Ornithine diffusion extracellular to periplasm
   Ornithine [extracellular space] <=> Ornithine [periplasm]

247. L-asparagine diffusion extracellular to periplasm
   L-asparagine [extracellular space] <=> L-asparagine [periplasm]

248. L-asparagine reversible transport via proton symport, periplasmatic
   L-asparagine [periplasm] + H+ [periplasm] <=> L-asparagine [cytosol] + H+ [cytosol]

249. arsenite diffusion extracellular to periplasm
   arsenite [extracellular space] <=> arsenite [periplasm]

250. arsenite transport via diffusion, periplasmatic
   arsenite [periplasm] <=> arsenite [cytosol]

251. arsenate diffusion extracellular to periplasm
   arsenate [extracellular space] <=> arsenate [periplasm]

252. Arsenate transport via permease, periplasmatic
   arsenate [periplasm] <=> arsenate [cytosol]

253. L-aspartate diffusion extracellular to periplasm
   L-aspartate [extracellular space] <=> L-aspartate [periplasm]

254. L-aspartate transport via ABC system, periplasmatic, EC 3.6.3.21
   L-aspartate [periplasm] + ATP [cytosol] + H2O [cytosol] => ADP [cytosol] + L-aspartate [cytosol] + H+ [cytosol] + phosphate [cytosol]

255. Aspartate transport via proton symport (2 H) irreversible, periplasmatic
   L-aspartate [periplasm] + 2 H+ [periplasm] => L-aspartate [cytosol] + 2 H+ [cytosol]

256. L-asparate transport via proton symport (3 H), periplasmatic
   L-aspartate [periplasm] + 3 H+ [periplasm] => L-aspartate [cytosol] + 3 H+ [cytosol]

257. beta-glucuronidase reaction product export atorvastatin-acid, periplasmatic
   atorvastatin-acid [cytosol] => atorvastatin-acid [periplasm]

258. atorvastatin-acid diffusion extracellular to periplasm
   atorvastatin-acid [extracellular space] <=> atorvastatin-acid [periplasm]

259. atorvastatin-acyl-glucuronide / G2 diffusion extracellular to periplasm
   atorvastatin-acyl-glucuronide / G2 [extracellular space] <=> atorvastatin-acyl-glucuronide / G2 [periplasm]

260. Glucuronate transport in via proton symport atorvastatin-acyl-glucuronide / G2, periplasmatic
   atorvastatin-acyl-glucuronide / G2 [periplasm] + H+ [periplasm] => atorvastatin-acyl-glucuronide / G2 [cytosol] + H+ [cytosol]

261. atorvastatin-ether-glucuronide -G1 diffusion extracellular to periplasm
   atorvastatin-ether-glucuronide -G1 [extracellular space] <=> atorvastatin-ether-glucuronide -G1 [periplasm]

262. Glucuronate transport in via proton symport atorvastatin-ether-glucuronide -G1, periplasmatic
   atorvastatin-ether-glucuronide -G1 [periplasm] + H+ [periplasm] => atorvastatin-ether-glucuronide -G1 [cytosol] + H+ [cytosol]

263. atorvastatin-lactone-ether-glucuronide / G3 diffusion extracellular to periplasm
   atorvastatin-lactone-ether-glucuronide / G3 [extracellular space] <=> atorvastatin-lactone-ether-glucuronide / G3 [periplasm]

264. Glucuronate transport in via proton symport atorvastatin-lactone-ether-glucuronide / G3, periplasmatic
   atorvastatin-lactone-ether-glucuronide / G3 [periplasm] + H+ [periplasm] => atorvastatin-lactone-ether-glucuronide / G3 [cytosol] + H+ [cytosol]

265. beta-glucuronidase reaction product export atorvastatin-lactone, periplasmatic
   atorvastatin-lactone [cytosol] => atorvastatin-lactone [periplasm]

266. atorvastatin-lactone diffusion extracellular to periplasm
   atorvastatin-lactone [extracellular space] <=> atorvastatin-lactone [periplasm]

267. Bis-(P-Hydroxy-Phenyl)-Pyridyl-2-Methane Glucuronide diffusion extracellular to periplasm
   Bis-(P-Hydroxy-Phenyl)-Pyridyl-2-Methane Glucuronide [extracellular space] <=> Bis-(P-Hydroxy-Phenyl)-Pyridyl-2-Methane Glucuronide [periplasm]

268. Glucuronate transport in via proton symport Bis-(P-Hydroxy-Phenyl)-Pyridyl-2-Methane Glucuronide, periplasmatic
   Bis-(P-Hydroxy-Phenyl)-Pyridyl-2-Methane Glucuronide [periplasm] + H+ [periplasm] => Bis-(P-Hydroxy-Phenyl)-Pyridyl-2-Methane Glucuronide [cytosol] + H+ [cytosol]

269. beta-glucuronidase reaction product export (Bis-(P-Hydroxyphenyl)-Pyridyl-2-Methane, periplasmatic
   (Bis-(P-Hydroxyphenyl)-Pyridyl-2-Methane [cytosol] => (Bis-(P-Hydroxyphenyl)-Pyridyl-2-Methane [periplasm]

270. (Bis-(P-Hydroxyphenyl)-Pyridyl-2-Methane diffusion extracellular to periplasm
   (Bis-(P-Hydroxyphenyl)-Pyridyl-2-Methane [extracellular space] <=> (Bis-(P-Hydroxyphenyl)-Pyridyl-2-Methane [periplasm]

271. beta-glucuronidase reaction product export BILR 355, periplasmatic
   BILR 355 [cytosol] => BILR 355 [periplasm]

272. BILR 355 diffusion extracellular to periplasm
   BILR 355 [extracellular space] <=> BILR 355 [periplasm]

273. BILR M10 diffusion extracellular to periplasm
   BILR M10 [extracellular space] <=> BILR M10 [periplasm]

274. Glucuronate transport in via proton symport BILR M10, periplasmatic
   BILR M10 [periplasm] + H+ [periplasm] => BILR M10 [cytosol] + H+ [cytosol]

275. BILR M12 diffusion extracellular to periplasm
   BILR M12 [extracellular space] <=> BILR M12 [periplasm]

276. Glucuronate transport in via proton symport BILR M12, periplasmatic
   BILR M12 [periplasm] + H+ [periplasm] => BILR M12 [cytosol] + H+ [cytosol]

277. beta-glucuronidase reaction product export BILR M14, periplasmatic
   BILR M14 [cytosol] => BILR M14 [periplasm]

278. BILR M14 diffusion extracellular to periplasm
   BILR M14 [extracellular space] <=> BILR M14 [periplasm]

279. BILR M15 diffusion extracellular to periplasm
   BILR M15 [extracellular space] <=> BILR M15 [periplasm]

280. Glucuronate transport in via proton symport BILR M15, periplasmatic
   BILR M15 [periplasm] + H+ [periplasm] => BILR M15 [cytosol] + H+ [cytosol]

281. BILR M16 diffusion extracellular to periplasm
   BILR M16 [extracellular space] <=> BILR M16 [periplasm]

282. Glucuronate transport in via proton symport BILR M16, periplasmatic
   BILR M16 [periplasm] + H+ [periplasm] => BILR M16 [cytosol] + H+ [cytosol]

283. beta-glucuronidase reaction product export BILR M7, periplasmatic
   BILR M7 [cytosol] => BILR M7 [periplasm]

284. BILR M7 diffusion extracellular to periplasm
   BILR M7 [extracellular space] <=> BILR M7 [periplasm]

285. Bosentan Glucuronide diffusion extracellular to periplasm
   Bosentan Glucuronide [extracellular space] <=> Bosentan Glucuronide [periplasm]

286. Glucuronate transport in via proton symport Bosentan Glucuronide, periplasmatic
   Bosentan Glucuronide [periplasm] + H+ [periplasm] => Bosentan Glucuronide [cytosol] + H+ [cytosol]

287. beta-glucuronidase reaction product export Bosentan, periplasmatic
   Bosentan [cytosol] => Bosentan [periplasm]

288. Bosentan diffusion extracellular to periplasm
   Bosentan [extracellular space] <=> Bosentan [periplasm]

289. Biotin diffusion extracellular to periplasm
   Biotin [extracellular space] <=> Biotin [periplasm]

290. Biotin uptake via permease (reversible), periplasmatic
   Biotin [periplasm] <=> Biotin [cytosol]

291. butanesulfonate diffusion extracellular to periplasm
   butanesulfonate [extracellular space] <=> butanesulfonate [periplasm]

292. butanesulfonate transport via ABC system, periplasmatic
   ATP [cytosol] + butanesulfonate [periplasm] + H2O [cytosol] => ADP [cytosol] + butanesulfonate [cytosol] + H+ [cytosol] + phosphate [cytosol]

293. butyrate diffusion extracellular to periplasm
   Butyrate [extracellular space] <=> Butyrate [periplasm]

294. Butyrate Transport via Proton Symport, Reversible, periplasmatic
   Butyrate [periplasm] + H+ [periplasm] <=> Butyrate [cytosol] + H+ [cytosol]

295. Benzamide transport via proton symport, periplasm
   Benzamide [periplasm] + H+ [periplasm] <=> Benzamide [cytosol] + H+ [cytosol]

296. Benzoic Acid Glucuronide diffusion extracellular to periplasm
   Benzoic Acid Glucuronide [extracellular space] <=> Benzoic Acid Glucuronide [periplasm]

297. Glucuronate transport in via proton symport Benzoic Acid Glucuronide, periplasmatic
   Benzoic Acid Glucuronide [periplasm] + H+ [periplasm] => Benzoic Acid Glucuronide [cytosol] + H+ [cytosol]

298. beta-glucuronidase reaction product export Benzoate, periplasmatic
   benzoate [cytosol] => benzoate [periplasm]

299. benzoate diffusion extracellular to periplasm
   benzoate [extracellular space] <=> benzoate [periplasm]

300. chenodeoxycholate diffusion extracellular to periplasm
   chenodeoxycholate [extracellular space] <=> chenodeoxycholate [periplasm]

301. Bile acid transport, chenodeoxycholate, periplasmatic
   chenodeoxycholate [periplasm] + H+ [periplasm] <=> chenodeoxycholate [cytosol] + H+ [cytosol]

302. calcium(2+) diffusion extracellular to periplasm, EC 3.6.3.8
   calcium(2+) [extracellular space] <=> calcium(2+) [periplasm]

303. Calcium transport via proton antiport, irreversible, periplasmatic
   calcium(2+) [periplasm] + H+ [cytosol] => calcium(2+) [cytosol] + H+ [periplasm]

304. S-carboxy ibuprofen glucuronide diffusion extracellular to periplasm
   S-carboxy ibuprofen glucuronide [extracellular space] <=> S-carboxy ibuprofen glucuronide [periplasm]

305. Glucuronate transport in via proton symport (in),S-carboxy ibuprofen glucuronide, periplasmatic
   S-carboxy ibuprofen glucuronide [periplasm] + H+ [periplasm] => S-carboxy ibuprofen glucuronide [cytosol] + H+ [cytosol]

306. beta-glucuronidase reaction product export,S-carboxy ibuprofen, periplasmatic
   S-carboxy ibuprofen [cytosol] => S-carboxy ibuprofen [periplasm]

307. S-carboxy ibuprofen diffusion extracellular to periplasm
   S-carboxy ibuprofen [extracellular space] <=> S-carboxy ibuprofen [periplasm]

308. Cob(I)alamin diffusion extracellular to periplasm
   Cob(I)alamin [extracellular space] <=> Cob(I)alamin [periplasm]

309. Cob(1)alamin transport via ABC system, periplasmatic, EC 3.6.3.33
   ATP [cytosol] + Cob(I)alamin [periplasm] + H2O [cytosol] => ADP [cytosol] + Cob(I)alamin [cytosol] + H+ [cytosol] + phosphate [cytosol]

310. Cobalamin secretion, periplasmatic
   Cob(I)alamin [cytosol] => Cob(I)alamin [periplasm]

311. Cob(II)alamin diffusion extracellular to periplasm
   Cob(II)alamin [extracellular space] <=> Cob(II)alamin [periplasm]

312. Cob(II)alamin transport via ABC system, periplasmatic
   ATP [cytosol] + Cob(II)alamin [periplasm] + H2O [cytosol] => ADP [cytosol] + Cob(II)alamin [cytosol] + H+ [cytosol] + phosphate [cytosol]

313. Carbamazepine Glucuronide diffusion extracellular to periplasm
   Carbamazepine Glucuronide [extracellular space] <=> Carbamazepine Glucuronide [periplasm]

314. Glucuronate transport in via proton symport Carbamazepine Glucuronide, periplasmatic
   Carbamazepine Glucuronide [periplasm] + H+ [periplasm] => Carbamazepine Glucuronide [cytosol] + H+ [cytosol]

315. beta-glucuronidase reaction product export Carbamazepine, periplasmatic
   Carbamazepine [cytosol] => Carbamazepine [periplasm]

316. Carbamazepine diffusion extracellular to periplasm
   Carbamazepine [extracellular space] <=> Carbamazepine [periplasm]

317. cadmium transport out via ABC system, periplasmatic
   ATP [cytosol] + Cadmium [cytosol] + H2O [cytosol] => ADP [cytosol] + Cadmium [periplasm] + H+ [cytosol] + phosphate [cytosol]

318. Cadmium diffusion extracellular to periplasm
   Cadmium [extracellular space] <=> Cadmium [periplasm]

319. CD6168 Glucuronide diffusion extracellular to periplasm
   CD6168 Glucuronide [extracellular space] <=> CD6168 Glucuronide [periplasm]

320. Glucuronate transport in via proton symport CD6168 Glucuronide, periplasmatic
   CD6168 Glucuronide [periplasm] + H+ [periplasm] => CD6168 Glucuronide [cytosol] + H+ [cytosol]

321. beta-glucuronidase reaction product export CD6168, periplasmatic
   CD6168 [cytosol] => CD6168 [periplasm]

322. CD6168 diffusion extracellular to periplasm
   CD6168 [extracellular space] <=> CD6168 [periplasm]

323. L-cysteinylglycine diffusion extracellular to periplasm
   L-cysteinylglycine [extracellular space] <=> L-cysteinylglycine [periplasm]

324. L-cysteinylglycine transport via ABC system, periplasmatic
   ATP [cytosol] + L-cysteinylglycine [periplasm] + H2O [cytosol] => ADP [cytosol] + L-cysteinylglycine [cytosol] + H+ [cytosol] + phosphate [cytosol]

325. Chloramphenicol 3-Glucuronide diffusion extracellular to periplasm
   Chloramphenicol 3-Glucuronide [extracellular space] <=> Chloramphenicol 3-Glucuronide [periplasm]

326. Glucuronate transport in via proton symport Chloramphenicol 3-Glucuronide, periplasmatic
   Chloramphenicol 3-Glucuronide [periplasm] + H+ [periplasm] => Chloramphenicol 3-Glucuronide [cytosol] + H+ [cytosol]

327. beta-glucuronidase reaction product export Chloramphenicol, periplasmatic
   Chloramphenicol [cytosol] => Chloramphenicol [periplasm]

328. Chloramphenicol diffusion extracellular to periplasm
   Chloramphenicol [extracellular space] <=> Chloramphenicol [periplasm]

329. Cholate diffusion extracellular to periplasm
   Cholate [extracellular space] <=> Cholate [periplasm]

330. Bile acid transport, cholate, periplasmatic
   Cholate [periplasm] + H+ [periplasm] <=> Cholate [cytosol] + H+ [cytosol]

331. Choline diffusion extracellular to periplasm
   Choline [extracellular space] <=> Choline [periplasm]

332. choline transport via proton symport, reversible, periplasmatic
   Choline [periplasm] + H+ [periplasm] <=> Choline [cytosol] + H+ [cytosol]

333. Citrate diffusion extracellular to periplasm
   Citrate [extracellular space] <=> Citrate [periplasm]

334. Citrate transport via succinate antiport, periplasmatic
   Citrate [periplasm] + Succinate [cytosol] <=> Citrate [cytosol] + Succinate [periplasm]

335. succinate transport via proton symport (2 H), periplasmatic
   2 H+ [periplasm] + Succinate [periplasm] => 2 H+ [cytosol] + Succinate [cytosol]

336. Succinate transport via diffusion, periplasmatic
   Succinate [cytosol] <=> Succinate [periplasm]

337. Succintate transport via proton symport (3 H), periplasmatic
   3 H+ [periplasm] + Succinate [periplasm] => 3 H+ [cytosol] + Succinate [cytosol]

338. Succinate diffusion extracellular to periplasm
   Succinate [extracellular space] <=> Succinate [periplasm]

339. iron (III) dicitrate transport via ABC system, periplasmatic
   ATP [cytosol] + 2 Citrate [periplasm] + Fe3+ [periplasm] + H2O [cytosol] => ADP [cytosol] + 2 Citrate [cytosol] + Fe3+ [cytosol] + H+ [cytosol] + phosphate [cytosol]

340. Carboxycelecoxib Glucuronide diffusion extracellular to periplasm
   Carboxycelecoxib Glucuronide [extracellular space] <=> Carboxycelecoxib Glucuronide [periplasm]

341. Glucuronate transport in via proton symport Carboxycelecoxib Glucuronide, periplasmatic
   Carboxycelecoxib Glucuronide [periplasm] + H+ [periplasm] => Carboxycelecoxib Glucuronide [cytosol] + H+ [cytosol]

342. beta-glucuronidase reaction product export Carboxycelecoxib, periplasmatic
   Carboxycelecoxib [cytosol] => Carboxycelecoxib [periplasm]

343. Carboxycelecoxib diffusion extracellular to periplasm
   Carboxycelecoxib [extracellular space] <=> Carboxycelecoxib [periplasm]

344. Celecoxib Glucuronide diffusion extracellular to periplasm
   Celecoxib Glucuronide [extracellular space] <=> Celecoxib Glucuronide [periplasm]

345. Glucuronate transport in via proton symport Celecoxib Glucuronide, periplasmatic
   Celecoxib Glucuronide [periplasm] + H+ [periplasm] => Celecoxib Glucuronide [cytosol] + H+ [cytosol]

346. beta-glucuronidase reaction product export Celecoxib, periplasmatic
   Celecoxib [cytosol] => Celecoxib [periplasm]

347. Celecoxib diffusion extracellular to periplasm
   Celecoxib [extracellular space] <=> Celecoxib [periplasm]

348. beta-glucuronidase reaction product export Clopidogrel Carboxylic Acid, periplasmatic
   Clopidogrel Carboxylic Acid [cytosol] => Clopidogrel Carboxylic Acid [periplasm]

349. Clopidogrel Carboxylic Acid diffusion extracellular to periplasm
   Clopidogrel Carboxylic Acid [extracellular space] <=> Clopidogrel Carboxylic Acid [periplasm]

350. Clopidogrel Acyl-Beta-D-Glucuronide diffusion extracellular to periplasm
   Clopidogrel Acyl-Beta-D-Glucuronide [extracellular space] <=> Clopidogrel Acyl-Beta-D-Glucuronide [periplasm]

351. Glucuronate transport in via proton symport Clopidogrel Acyl-Beta-D-Glucuronide, periplasmatic
   Clopidogrel Acyl-Beta-D-Glucuronide [periplasm] + H+ [periplasm] => Clopidogrel Acyl-Beta-D-Glucuronide [cytosol] + H+ [cytosol]

352. Chloride diffusion extracellular to periplasm
   Chloride [extracellular space] <=> Chloride [periplasm]

353. Major Facilitator(MFS) TCDB:2.A.1.14.6, periplasmatic
   Chloride [periplasm] <=> Chloride [cytosol]

354. carbon dioxide diffusion extracellular to periplasm
   CO2 [extracellular space] <=> CO2 [periplasm]

355. CO2 Transporter via Diffusion, periplasmatic
   CO2 [periplasm] <=> CO2 [cytosol]

356. Co2+ diffusion extracellular to periplasm
   Co2+ [extracellular space] <=> Co2+ [periplasm]

357. cobalt transport in/out via permease (no H+), periplasmatic
   Co2+ [cytosol] <=> Co2+ [periplasm]

358. L-Carnitine diffusion extracellular to periplasm
   L-Carnitine [extracellular space] <=> L-Carnitine [periplasm]

359. Carnitine/butyrobetaine antiporter, periplasmatic
   L-Carnitine [periplasm] + gamma-butyrobetaine [cytosol] <=> L-Carnitine [cytosol] + gamma-butyrobetaine [periplasm]

360. gamma-butyrobetaine diffusion extracellular to periplasm
   gamma-butyrobetaine [extracellular space] <=> gamma-butyrobetaine [periplasm]

361. beta-glucuronidase reaction product export cerivastatin-M1, periplasmatic
   cerivastatin-M1 [cytosol] => cerivastatin-M1 [periplasm]

362. cerivastatin-M1 diffusion extracellular to periplasm
   cerivastatin-M1 [extracellular space] <=> cerivastatin-M1 [periplasm]

363. beta-glucuronidase reaction product export cerivastatin-M23, periplasmatic
   cerivastatin-M23 [cytosol] => cerivastatin-M23 [periplasm]

364. cerivastatin-M23 diffusion extracellular to periplasm
   cerivastatin-M23 [extracellular space] <=> cerivastatin-M23 [periplasm]

365. cytosine diffusion extracellular to periplasm
   cytosine [extracellular space] <=> cytosine [periplasm]

366. cytosine transport in via proton symport, periplasmatic
   cytosine [periplasm] + H+ [periplasm] => cytosine [cytosol] + H+ [cytosol]

367. crotonobetaine diffusion extracellular to periplasm
   crotonobetaine [extracellular space] <=> crotonobetaine [periplasm]

368. Crotonobetaine transport, periplasmatic
   crotonobetaine [cytosol] => crotonobetaine [periplasm]

369. Cu2+ diffusion extracellular to periplasm
   Cu2+ [extracellular space] <=> Cu2+ [periplasm]

370. Copper transport via ABC system, periplasmatic
   ATP [cytosol] + Cu2+ [periplasm] + H2O [cytosol] => ADP [cytosol] + Cu2+ [cytosol] + H+ [cytosol] + phosphate [cytosol]

371. Copper export via ATPase, periplasmatic
   ATP [cytosol] + Cu2+ [cytosol] + H2O [cytosol] => ADP [cytosol] + Cu2+ [periplasm] + H+ [cytosol] + phosphate [cytosol]

372. cerivastatin-M1-glucuronide diffusion extracellular to periplasm
   cerivastatin-M1-glucuronide [extracellular space] <=> cerivastatin-M1-glucuronide [periplasm]

373. Glucuronate transport in via proton symport cerivastatin-M1-glucuronide, periplasmatic
   cerivastatin-M1-glucuronide [periplasm] + H+ [periplasm] => cerivastatin-M1-glucuronide [cytosol] + H+ [cytosol]

374. cerivastatin-M23-glucuronide diffusion extracellular to periplasm
   cerivastatin-M23-glucuronide [extracellular space] <=> cerivastatin-M23-glucuronide [periplasm]

375. Glucuronate transport in via proton symport cerivastatin-M23-glucuronide, periplasmatic
   cerivastatin-M23-glucuronide [periplasm] + H+ [periplasm] => cerivastatin-M23-glucuronide [cytosol] + H+ [cytosol]

376. Cyanate diffusion extracellular to periplasm
   Cyanate [extracellular space] <=> Cyanate [periplasm]

377. Cyanate transport via proton symport, periplasmatic
   Cyanate [periplasm] + H+ [periplasm] => Cyanate [cytosol] + H+ [cytosol]

378. Cytidine diffusion extracellular to periplasm
   Cytidine [extracellular space] <=> Cytidine [periplasm]

379. cytidine transport in via proton symport, periplasmatic
   Cytidine [periplasm] + H+ [periplasm] => Cytidine [cytosol] + H+ [cytosol]

380. Cytidine Transport in via Sodium Symport, periplasmatic
   Cytidine [periplasm] + Sodium [periplasm] => Cytidine [cytosol] + Sodium [cytosol]

381. Clonazepam diffusion extracellular to periplasm
   Clonazepam [extracellular space] <=> Clonazepam [periplasm]

382. Deaminated Amiodarone Glucuronide (M14) diffusion extracellular to periplasm
   Deaminated Amiodarone Glucuronide (M14) [extracellular space] <=> Deaminated Amiodarone Glucuronide (M14) [periplasm]

383. Glucuronate transport in via proton symport Deaminated Amiodarone Glucuronide (M14), periplasmatic
   Deaminated Amiodarone Glucuronide (M14) [periplasm] + H+ [periplasm] => Deaminated Amiodarone Glucuronide (M14) [cytosol] + H+ [cytosol]

384. beta-glucuronidase reaction product export Deaminated Amiodarone (M5), periplasmatic
   Deaminated Amiodarone (M5) [cytosol] => Deaminated Amiodarone (M5) [periplasm]

385. Deaminated Amiodarone (M5) diffusion extracellular to periplasm
   Deaminated Amiodarone (M5) [extracellular space] <=> Deaminated Amiodarone (M5) [periplasm]

386. 2-deoxyadenosine diffusion extracellular to periplasm
   2-deoxyadenosine [extracellular space] <=> 2-deoxyadenosine [periplasm]

387. deoxyadenosine transport in via proton symport reversible, periplasmatic
   2-deoxyadenosine [periplasm] + H+ [periplasm] <=> 2-deoxyadenosine [cytosol] + H+ [cytosol]

388. Diclofenac Acyl Glucuronide diffusion extracellular to periplasm
   Diclofenac Acyl Glucuronide [extracellular space] <=> Diclofenac Acyl Glucuronide [periplasm]

389. Glucuronate transport in via proton symport Diclofenac Acyl Glucuronide, periplasmatic
   Diclofenac Acyl Glucuronide [periplasm] + H+ [periplasm] => Diclofenac Acyl Glucuronide [cytosol] + H+ [cytosol]

390. beta-glucuronidase reaction product export Diclofenac, periplasmatic
   Diclofenac [cytosol] => Diclofenac [periplasm]

391. Diclofenac diffusion extracellular to periplasm
   Diclofenac [extracellular space] <=> Diclofenac [periplasm]

392. deoxycholic acid diffusion extracellular to periplasm
   deoxycholic acid [extracellular space] <=> deoxycholic acid [periplasm]

393. Deoxycytidine diffusion extracellular to periplasm
   Deoxycytidine [extracellular space] <=> Deoxycytidine [periplasm]

394. deoxycytidine transport in via proton symport reversible, periplasmatic
   Deoxycytidine [periplasm] + H+ [periplasm] <=> Deoxycytidine [cytosol] + H+ [cytosol]

395. Di-N-Desethylamiodarone Glucuronide Conjugate (DDEA_Glc)  diffusion extracellular to periplasm
   Di-N-Desethylamiodarone Glucuronide Conjugate (DDEA_Glc) [extracellular space] <=> Di-N-Desethylamiodarone Glucuronide Conjugate (DDEA_Glc) [periplasm]

396. Glucuronate transport in via proton symport Di-N-Desethylamiodarone Glucuronide Conjugate (DDEA_Glc), periplasmatic
   Di-N-Desethylamiodarone Glucuronide Conjugate (DDEA_Glc) [periplasm] + H+ [periplasm] => Di-N-Desethylamiodarone Glucuronide Conjugate (DDEA_Glc) [cytosol] + H+ [cytosol]

397. beta-glucuronidase reaction product export Di-N-Desethylamiodarone (DDEA), periplasmatic
   Di-N-Desethylamiodarone (DDEA) [cytosol] => Di-N-Desethylamiodarone (DDEA) [periplasm]

398. Di-N-Desethylamiodarone (DDEA)  diffusion extracellular to periplasm
   Di-N-Desethylamiodarone (DDEA) [extracellular space] <=> Di-N-Desethylamiodarone (DDEA) [periplasm]

399. Desmethylastemozole Glucuronide diffusion extracellular to periplasm
   Desmethylastemozole Glucuronide [extracellular space] <=> Desmethylastemozole Glucuronide [periplasm]

400. Glucuronate transport in via proton symport Desmethylastemozole Glucuronide, periplasmatic
   Desmethylastemozole Glucuronide [periplasm] + H+ [periplasm] => Desmethylastemozole Glucuronide [cytosol] + H+ [cytosol]

401. beta-glucuronidase reaction product export Desmethylastemizole, periplasmatic
   Desmethylastemizole [cytosol] => Desmethylastemizole [periplasm]

402. Desmethylastemizole diffusion extracellular to periplasm
   Desmethylastemizole [extracellular space] <=> Desmethylastemizole [periplasm]

403. Gemcitabine diffusion extracellular to periplasm
   Gemcitabine [extracellular space] <=> Gemcitabine [periplasm]

404. Cytidine Deaminase (Gemcitabine), periplasmatic
   Gemcitabine + H2O + H+ => 2,2-Difluorodeoxyuridine + Ammonium  (periplasm)

405. 2,2-Difluorodeoxyuridine diffusion extracellular to periplasm
   2,2-Difluorodeoxyuridine [extracellular space] <=> 2,2-Difluorodeoxyuridine [periplasm]

406. glycochenodeoxycholate diffusion extracellular to periplasm
   glycochenodeoxycholate [extracellular space] <=> glycochenodeoxycholate [periplasm]

407. Deoxyguanosine diffusion extracellular to periplasm
   Deoxyguanosine [extracellular space] <=> Deoxyguanosine [periplasm]

408. deoxyguanosine transport in via proton symport, periplasmatic
   Deoxyguanosine [periplasm] + H+ [periplasm] => Deoxyguanosine [cytosol] + H+ [cytosol]

409. 5,6-Dihydro-5-fluorouracil diffusion extracellular to periplasm
   5,6-Dihydro-5-fluorouracil [extracellular space] <=> 5,6-Dihydro-5-fluorouracil [periplasm]

410. 5,6-Dihydro 5-Fluoro Uracil Transport via Faciliated Diffusion, periplasmatic
   5,6-Dihydro-5-fluorouracil [periplasm] <=> 5,6-Dihydro-5-fluorouracil [cytosol]

411. 2,3-dihydroxicinnamic acid diffusion extracellular to periplasm
   2,3-dihydroxicinnamic acid [extracellular space] <=> 2,3-dihydroxicinnamic acid [periplasm]

412. 2,3-dihydroxicinnamic acid transport in via proton symport reversible, periplasmatic
   2,3-dihydroxicinnamic acid [periplasm] + H+ [periplasm] <=> 2,3-dihydroxicinnamic acid [cytosol] + H+ [cytosol]

413. 3-(2,3-Dihydroxyphenyl)propanoate diffusion extracellular to periplasm
   3-(2,3-Dihydroxyphenyl)propanoate [extracellular space] <=> 3-(2,3-Dihydroxyphenyl)propanoate [periplasm]

414. 3-(2,3-Dihydroxyphenyl)propanoate transport in via proton symport reversible, periplasmatic
   3-(2,3-Dihydroxyphenyl)propanoate [periplasm] + H+ [periplasm] <=> 3-(2,3-Dihydroxyphenyl)propanoate [cytosol] + H+ [cytosol]

415. Digoxin 16-Glucuronide diffusion extracellular to periplasm
   Digoxin 16-Glucuronide [extracellular space] <=> Digoxin 16-Glucuronide [periplasm]

416. Glucuronate transport in via proton symport Digoxin 16-Glucuronide, periplasmatic
   Digoxin 16-Glucuronide [periplasm] + H+ [periplasm] => Digoxin 16-Glucuronide [cytosol] + H+ [cytosol]

417. beta-glucuronidase reaction product export Digoxin, periplasmatic
   Digoxin [cytosol] => Digoxin [periplasm]

418. Digoxin diffusion extracellular to periplasm
   Digoxin [extracellular space] <=> Digoxin [periplasm]

419. Deoxyinosine diffusion extracellular to periplasm
   Deoxyinosine [extracellular space] <=> Deoxyinosine [periplasm]

420. deoxyinosine transport in via proton symport, periplasmatic
   Deoxyinosine [periplasm] + H+ [periplasm] => Deoxyinosine [cytosol] + H+ [cytosol]

421. Deleobuvir Glucuronide diffusion extracellular to periplasm
   Deleobuvir Glucuronide [extracellular space] <=> Deleobuvir Glucuronide [periplasm]

422. Glucuronate transport in via proton symport Deleobuvir Glucuronide, periplasmatic
   Deleobuvir Glucuronide [periplasm] + H+ [periplasm] => Deleobuvir Glucuronide [cytosol] + H+ [cytosol]

423. beta-glucuronidase reaction product export Deleobuvir, periplasmatic
   Deleobuvir [cytosol] => Deleobuvir [periplasm]

424. Deleobuvir diffusion extracellular to periplasm
   Deleobuvir [extracellular space] <=> Deleobuvir [periplasm]

425. Dimethylamine diffusion extracellular to periplasm
   Dimethylamine [extracellular space] <=> Dimethylamine [periplasm]

426. Dimethylamine transport via proton symport, reversible, periplasmatic
   Dimethylamine [periplasm] + H+ [periplasm] <=> Dimethylamine [cytosol] + H+ [cytosol]

427. Dimethyl sulfoxide diffusion extracellular to periplasm
   Dimethyl sulfoxide [extracellular space] <=> Dimethyl sulfoxide [periplasm]

428. Dimethyl sulfide diffusion extracellular to periplasm
   Dimethyl sulfide [extracellular space] <=> Dimethyl sulfide [periplasm]

429. beta-glucuronidase reaction product export 5-O-Desmethyl Donepezil, periplasmatic
   5-O-Desmethyl Donepezil [cytosol] => 5-O-Desmethyl Donepezil [periplasm]

430. 5-O-Desmethyl Donepezil diffusion extracellular to periplasm
   5-O-Desmethyl Donepezil [extracellular space] <=> 5-O-Desmethyl Donepezil [periplasm]

431. beta-glucuronidase reaction product export 6-O-Desmethyldonepezil, periplasmatic
   6-O-Desmethyldonepezil [cytosol] => 6-O-Desmethyldonepezil [periplasm]

432. 6-O-Desmethyldonepezil diffusion extracellular to periplasm
   6-O-Desmethyldonepezil [extracellular space] <=> 6-O-Desmethyldonepezil [periplasm]

433. Donepezil Metabolite M11 diffusion extracellular to periplasm
   Donepezil Metabolite M11 [extracellular space] <=> Donepezil Metabolite M11 [periplasm]

434. Glucuronate transport in via proton symport Donepezil Metabolite M11, periplasmatic
   Donepezil Metabolite M11 [periplasm] + H+ [periplasm] => Donepezil Metabolite M11 [cytosol] + H+ [cytosol]

435. Donepezil Metabolite M12 diffusion extracellular to periplasm
   Donepezil Metabolite M12 [extracellular space] <=> Donepezil Metabolite M12 [periplasm]

436. Glucuronate transport in via proton symport Donepezil Metabolite M12, periplasmatic
   Donepezil Metabolite M12 [periplasm] + H+ [periplasm] => Donepezil Metabolite M12 [cytosol] + H+ [cytosol]

437. Donepezil Metabolite M13 diffusion extracellular to periplasm
   Donepezil Metabolite M13 [extracellular space] <=> Donepezil Metabolite M13 [periplasm]

438. Glucuronate transport in via proton symport Donepezil Metabolite M13, periplasmatic
   Donepezil Metabolite M13 [periplasm] + H+ [periplasm] => Donepezil Metabolite M13 [cytosol] + H+ [cytosol]

439. Donepezil Metabolite M14 diffusion extracellular to periplasm
   Donepezil Metabolite M14 [extracellular space] <=> Donepezil Metabolite M14 [periplasm]

440. Glucuronate transport in via proton symport Donepezil Metabolite M14, periplasmatic
   Donepezil Metabolite M14 [periplasm] + H+ [periplasm] => Donepezil Metabolite M14 [cytosol] + H+ [cytosol]

441. beta-glucuronidase reaction product export Donepezil Metabolite M9, periplasmatic
   Donepezil Metabolite M9 [cytosol] => Donepezil Metabolite M9 [periplasm]

442. Donepezil Metabolite M9 diffusion extracellular to periplasm
   Donepezil Metabolite M9 [extracellular space] <=> Donepezil Metabolite M9 [periplasm]

443. Etravarine Dihydroxylated Glucuronide diffusion extracellular to periplasm
   Etravarine Dihydroxylated Glucuronide [extracellular space] <=> Etravarine Dihydroxylated Glucuronide [periplasm]

444. Glucuronate transport in via proton symport Etravarine Dihydroxylated Glucuronide, periplasmatic
   Etravarine Dihydroxylated Glucuronide [periplasm] + H+ [periplasm] => Etravarine Dihydroxylated Glucuronide [cytosol] + H+ [cytosol]

445. beta-glucuronidase reaction product export Etravarine Dihydroxylated (M4  M5  M6), periplasmatic
   Etravarine Dihydroxylated (M4, M5, M6) [cytosol] => Etravarine Dihydroxylated (M4, M5, M6) [periplasm]

446. Etravarine Dihydroxylated (M4, M5, M6) diffusion extracellular to periplasm
   Etravarine Dihydroxylated (M4, M5, M6) [extracellular space] <=> Etravarine Dihydroxylated (M4, M5, M6) [periplasm]

447. Dihydroxyvoriconazole Glucuronide diffusion extracellular to periplasm
   Dihydroxyvoriconazole Glucuronide [extracellular space] <=> Dihydroxyvoriconazole Glucuronide [periplasm]

448. Glucuronate transport in via proton symport Dihydroxyvoriconazole Glucuronide, periplasmatic
   Dihydroxyvoriconazole Glucuronide [periplasm] + H+ [periplasm] => Dihydroxyvoriconazole Glucuronide [cytosol] + H+ [cytosol]

449. beta-glucuronidase reaction product export Dihydroxyvoriconazole, periplasmatic
   Dihydroxyvoriconazole [cytosol] => Dihydroxyvoriconazole [periplasm]

450. Dihydroxyvoriconazole diffusion extracellular to periplasm
   Dihydroxyvoriconazole [extracellular space] <=> Dihydroxyvoriconazole [periplasm]

451. 2-deoxy-D-ribose diffusion extracellular to periplasm
   2-deoxy-D-ribose [extracellular space] <=> 2-deoxy-D-ribose [periplasm]